A KEGG organism pathway
Organism: Pseudomonas phenolilytica (Prokaryotes > Bacteria > other Gammaproteobacteria > Pseudomonas)
Derived from the reference map by orthology, which does not show that the pathway is active here.

Reaction sequence 1:
Step 1: Nitrate => Nitrite. Nitrite + Acceptor + H2O <=> Nitrate + Reduced acceptor (R00798, EC 1.7.99.-). Catalysed by nitrate reductase / nitrite oxidoreductase, alpha subunit: HU825_02085; nitrate reductase / nitrite oxidoreductase, beta subunit: narH (HU825_02080); assimilatory nitrate reductase catalytic subunit: HU825_16145; nitrate reductase gamma subunit: narI (HU825_02070); nitrate reductase (cytochrome): napA (HU825_00285); nitrate reductase (cytochrome), electron transfer subunit: HU825_00290.
* Alternative to step 1: Nitrate => Nitrite. 2 Ferrocytochrome + Nitrate <=> 2 Ferricytochrome + Nitrite + H2O (R03071, EC 1.9.6.1). Catalysed by nitrate reductase (cytochrome): napA.
Step 2: Nitrite => Nitric oxide. Nitric oxide + H2O + Ferricytochrome c <=> Nitrite + Ferrocytochrome c + H+ (R00783, EC 1.7.2.1). Catalysed by nitrite reductase (NO-forming) / hydroxylamine reductase: HU825_08985. Alternatively: Nitric oxide + H2O + Oxidized azurin <=> Nitrite + Reduced azurin + H+ (R00785, EC 1.7.2.1). Catalysed by nitrite reductase (NO-forming) / hydroxylamine reductase: HU825_08985.
Step 3: Nitric oxide => Nitrous oxide. 2 Nitric oxide + 2 Ferrocytochrome c + 2 H+ <=> Nitrous oxide + 2 Ferricytochrome c + H2O (R00294, EC 1.7.2.5). Catalysed by nitric oxide reductase subunit C: HU825_08485, HU825_09025; nitric oxide reductase subunit B: HU825_08480, HU825_09030.
Step 4: Nitrous oxide => Nitrogen. Nitrogen + 2 Ferricytochrome c + H2O <=> Nitrous oxide + 2 Ferrocytochrome c + 2 H+ (R02804, EC 1.7.2.4). Catalysed by nitrous-oxide reductase: HU825_08895.

Reaction sequence 2:
Step 1: Nitrate => Nitrite. Reaction R00798 (HU825_02085, narH, HU825_16145, narI, napA, HU825_00290), as in step 1 of reaction sequence 1. Alternatively: Nitrate + Hydroquinone <=> Nitrite + Quinone + H2O (R09497, EC 1.7.5.1). Catalysed by nitrate reductase / nitrite oxidoreductase, alpha subunit: HU825_02085; nitrate reductase / nitrite oxidoreductase, beta subunit: narH; nitrate reductase gamma subunit: narI. Alternatively: Reaction R03071 (napA), as in the alternative to step 1 of reaction sequence 1.
Step 2: Nitrite => Ammonia. Ammonia + 3 NAD+ + 2 H2O <=> Nitrite + 3 NADH + 3 H+ (R00787, EC 1.7.1.15, 1.7.1.4). Catalysed by nitrite reductase (NADH) large subunit: nirB (HU825_13665); nitrite reductase (NADH) small subunit: nirD (HU825_13660); nitrite reductase [NAD(P)H] small subunit: nirD (HU825_16140); nitrite reductase [NAD(P)H] large subunit: HU825_16135.

Name of this pathway: Nitrogen cycle - Pseudomonas phenolilytica
KEGG pathway pphn01310
Class: Pathway map

Modules complete in this genome:
* Denitrification, nitrate => nitrogen (M00529)
* Assimilatory nitrate reduction, nitrate => ammonia (M00531)
* Dissimilatory nitrate reduction, nitrate => ammonia (M00530)
